filtered-Reactions.tbl (DriesClose/Validation-PaRMMoSaHN): trehalose biosynthesis IV
Organism: an organism or community that the file does not name
3 reactions and 3 genes.

- Maltose <=> TRHL in the cytosol. Maltose alpha-D-glucosylmutase (EC 5.4.99.16), encoded by KDHFCO_03915 or KDHFCO_03925 or KDHFCO_03930.
- alpha-Maltose <=> TRHL in the cytosol. Maltose alpha-D-glucosylmutase (EC 5.4.99.16), encoded by KDHFCO_03915 or KDHFCO_03925 or KDHFCO_03930.
- beta-Maltose <=> TRHL in the cytosol. Maltose alpha-D-glucosylmutase (EC 5.4.99.16), encoded by KDHFCO_03915 or KDHFCO_03925 or KDHFCO_03930.

Genes: KDHFCO_03915, KDHFCO_03925, KDHFCO_03930